A KEGG organism pathway
Organism: Enterobacter sp. E20 (Prokaryotes > Bacteria > Enterobacteria > Enterobacter)
The steps and any description are KEGG's general ones. This genome's genes are matched to them by orthology.
Only part of this genome's gene assignments is listed here.

Reaction sequence 1 (genes listed for only part of it):
(1) 3-Phospho-D-glycerate => 3-Phosphonooxypyruvate. Reaction R01513.
(2) 3-Phosphonooxypyruvate => O-Phospho-L-serine. O-Phospho-L-serine + 2-Oxoglutarate <=> 3-Phosphonooxypyruvate + L-Glutamate (R04173, EC 2.6.1.52). Catalysed by phosphoserine aminotransferase: NI40_007110.
(3) O-Phospho-L-serine => L-Serine. O-Phospho-L-serine + H2O <=> L-Serine + Orthophosphate (R00582, EC 3.1.3.3). Catalysed by phosphoserine phosphatase: serB (NI40_003100).

Reaction sequence 2 (genes listed for only part of it):
(1) D-Ribulose 5-phosphate + Formaldehyde => D-arabino-Hex-3-ulose 6-phosphate. Reaction R05338.
(2) D-arabino-Hex-3-ulose 6-phosphate => D-Fructose 6-phosphate. Reaction R05339.
(3) D-Fructose 6-phosphate => D-Fructose 1,6-bisphosphate. ATP + D-Fructose 6-phosphate <=> ADP + D-Fructose 1,6-bisphosphate (R00756, EC 2.7.1.11). Catalysed by 6-phosphofructokinase 1: NI40_021780.
(4) D-Fructose 1,6-bisphosphate <=> D-Glyceraldehyde 3-phosphate. D-Fructose 1,6-bisphosphate <=> Glycerone phosphate + D-Glyceraldehyde 3-phosphate (R01068, EC 4.1.2.13). Catalysed by fructose-bisphosphate aldolase, class II: NI40_001725, NI40_018260.

Further reactions:
Glycine => L-Serine. 5,10-Methylenetetrahydrofolate + Glycine + H2O <=> Tetrahydrofolate + L-Serine (R00945, EC 2.1.2.1). Catalysed by glycine hydroxymethyltransferase: NI40_016595.
2-Phospho-D-glycerate <=> Phosphoenolpyruvate. 2-Phospho-D-glycerate <=> Phosphoenolpyruvate + H2O (R00658, EC 4.2.1.11). Catalysed by enolase 1/2/3: eno (NI40_017700).
Phosphoenolpyruvate => Oxaloacetate. Orthophosphate + Oxaloacetate <=> H2O + Phosphoenolpyruvate + CO2 (R00345, EC 4.1.1.31). Catalysed by phosphoenolpyruvate carboxylase: NI40_021635.
Oxaloacetate => (S)-Malate. (S)-Malate + NAD+ <=> Oxaloacetate + NADH + H+ (R00342, EC 1.1.1.37). Catalysed by malate dehydrogenase: NI40_019945.
Acetate <=> Acetyl phosphate. ATP + Acetate <=> ADP + Acetyl phosphate (R00315, EC 2.7.2.1). Catalysed by acetate kinase: NI40_015625.
Acetyl phosphate <=> Acetyl-CoA. Acetyl-CoA + Orthophosphate <=> CoA + Acetyl phosphate (R00230, EC 2.3.1.8). Catalysed by phosphate acetyltransferase: NI40_015630.
Acetate <=> Acetyl-CoA. ATP + Acetate + CoA <=> AMP + Diphosphate + Acetyl-CoA (R00235, EC 6.2.1.1). Catalysed by acetyl-CoA synthetase: NI40_001675.
(2R)-3-Sulfolactate => 3-Sulfopyruvate. (2R)-3-Sulfolactate + NAD+ <=> 3-Sulfopyruvate + NADH + H+ (R07136, EC 1.1.1.37). Catalysed by malate dehydrogenase: NI40_019945.
L-Serine => 5,10-Methylenetetrahydromethanopterin. L-Serine + 5,6,7,8-Tetrahydromethanopterin <=> 5,10-Methylenetetrahydromethanopterin + Glycine + H2O (R09099, EC 2.1.2.1). Catalysed by glycine hydroxymethyltransferase: NI40_016595.
2-Phospho-D-glycerate <=> 3-Phospho-D-glycerate (R01518, EC 5.4.2.11). Catalysed by 2,3-bisphosphoglycerate-dependent phosphoglycerate mutase: gpmA (NI40_006170); 2,3-bisphosphoglycerate-dependent phosphoglycerate mutase: NI40_003145.
Formate => CO2. Formate + NAD+ <=> H+ + CO2 + NADH (R00519, EC 1.17.1.9). Catalysed by formate dehydrogenase: NI40_012460; formate dehydrogenase major subunit: NI40_021895, NI40_021900; formate dehydrogenase iron-sulfur subunit: NI40_021905; formate dehydrogenase subunit gamma: NI40_021910.
CO2 => Formate. CO2 + Hydrogen <=> Formate (R12754, EC 1.17.98.5). Catalysed by formate dehydrogenase (hydrogenase) / hydrogen-dependent carbon dioxide reductase: NI40_001705.
Pyruvate => Phosphoenolpyruvate. ATP + Pyruvate + H2O <=> AMP + Phosphoenolpyruvate + Orthophosphate (R00199, EC 2.7.9.2). Catalysed by pyruvate, water dikinase: NI40_009395.
Formaldehyde => Formate. Formaldehyde + NAD+ + H2O <=> Formate + NADH + H+ (R00604, EC 1.2.1.46). Catalysed by glutathione-independent formaldehyde dehydrogenase: NI40_018735.
S-(Hydroxymethyl)glutathione => S-Formylglutathione. S-(Hydroxymethyl)glutathione + NAD+ <=> S-Formylglutathione + NADH + H+ (R06983, EC 1.1.1.284). Catalysed by S-(hydroxymethyl)glutathione dehydrogenase / alcohol dehydrogenase: NI40_010865, NI40_018690.

Name of this pathway: Methane metabolism - Enterobacter sp. E20
KEGG pathway enx00680
Class: Metabolism > Energy metabolism
